One subsystem of bin33.mdl (vicru93/Community-scale-metabolic-modelling-in-AD), a genome-scale metabolic model of an organism or community that the file does not name: 6 reactions and 4 genes.
The model file names no subsystems; reactions are grouped by the subsystem or pathway that their identifiers have in BiGG, VMH, KEGG or MetaCyc, so a group may be only a fragment of its pathway.

1. acyl-[acyl-carrier-protein] synthetase  (n-C16:1), EC 6.2.1.20
   ATP + ACP + hexadecenoate → PPi + AMP + 2 H+ + Hexadecenoyl-ACP  (cytosol)
   Genes: bin33_SPAdes_re-assembly_contigs.fa_assembly.RAST.CDS.614_mRNA and bin33_SPAdes_re-assembly_contigs.fa_assembly.RAST.CDS.614

2. 3-hydroxyacyl-[acyl-carrier-protein] dehydratase (n-C12:1), EC 4.2.1.61
   (R)-3-hydroxy-cis-dodec-5-enoyl-[acyl-carrier protein] ⇌ H2O + trans-3-cis-5-dodecenoyl-[acyl-carrier protein]  (cytosol)
   Genes: bin33_SPAdes_re-assembly_contigs.fa_assembly.RAST.CDS.623 and bin33_SPAdes_re-assembly_contigs.fa_assembly.RAST.CDS.623_mRNA

3. laurate-[acyl-carrier-protein] ligase, EC 6.2.1.20
   ATP + ddca + ACP → PPi + AMP + H+ + Dodecanoyl-ACP  (cytosol)
   Genes: bin33_SPAdes_re-assembly_contigs.fa_assembly.RAST.CDS.614_mRNA and bin33_SPAdes_re-assembly_contigs.fa_assembly.RAST.CDS.614

4. 3-hydroxyacyl-[acyl-carrier-protein] dehydratase (n-C18:0), EC 4.2.1.61
   R-3-Hydroxyoctadecanoyl-acyl-carrierprotein- ⇌ H2O + trans-octadec-2-enoyl-[acyl-carrier protein]  (cytosol)
   Genes: bin33_SPAdes_re-assembly_contigs.fa_assembly.RAST.CDS.623 and bin33_SPAdes_re-assembly_contigs.fa_assembly.RAST.CDS.623_mRNA

5. acyl-[acyl-carrier-protein] synthetase  (n-C14:1), EC 6.2.1.20
   ATP + ACP + tetradecenoate → PPi + AMP + 2 H+ + Tetradecenoyl-ACP  (cytosol)
   Genes: bin33_SPAdes_re-assembly_contigs.fa_assembly.RAST.CDS.614_mRNA and bin33_SPAdes_re-assembly_contigs.fa_assembly.RAST.CDS.614

6. 3-hydroxyacyl-[acyl-carrier-protein] dehydratase (n-C14:1), EC 4.2.1.61
   (R)-3-hydroxy-cis-myristol-7-eoyl-[acyl-carrier protein] ⇌ H2O + trans-3-cis-7-myristoleoyl-[acyl-carrier protein]  (cytosol)
   Genes: bin33_SPAdes_re-assembly_contigs.fa_assembly.RAST.CDS.623 and bin33_SPAdes_re-assembly_contigs.fa_assembly.RAST.CDS.623_mRNA

Genes: bin33_SPAdes_re-assembly_contigs.fa_assembly.RAST.CDS.614_mRNA, bin33_SPAdes_re-assembly_contigs.fa_assembly.RAST.CDS.614, bin33_SPAdes_re-assembly_contigs.fa_assembly.RAST.CDS.623, bin33_SPAdes_re-assembly_contigs.fa_assembly.RAST.CDS.623_mRNA

Subsystem: Cell Envelope Biosynthesis